796 (emmaatlls/git_repository_emma), a genome-scale metabolic model of an organism or community that the file does not name: subsystems with one or two reactions
The model file names no subsystems; reactions are grouped by the subsystem or pathway that their identifiers have in BiGG, VMH, KEGG or MetaCyc, so a group may be only a fragment of its pathway.

Pantothenate and CoA biosynthesis
- 2-Dehydropantoate <=> 3-Methyl-2-oxobutanoate + Formaldehyde in the cytosol. 2-dehydropantoate formaldehyde-lyase (3-methyl-2-oxobutanoate-forming) (EC 2.1.2.11, 4.1.2.12), encoded by CPMLCC_00867.

Benzoate degradation
- CoA + 3-Oxoadipyl-CoA => Acetyl-CoA + Succinyl-CoA in the cytosol. 3-oxoadipyl-CoA thiolase (EC 2.3.1.16, 2.3.1.174), encoded by CPMLCC_01187.
- 4-Carboxymuconolactone + H+ => 5-Oxo-4,5-dihydrofuran-2-acetate + CO2 in the cytosol. 4 carboxymuconolactone decarboxylase (EC 4.1.1.44), encoded by CPMLCC_01462.

Urea cycle and metabolism of amino groups
- 4-Aminobutanal + H2O + NADP+ <=> 4-Aminobutanoate + 2 H+ + NADPH in the cytosol. 4-Aminobutyraldehyde:NAD+ oxidoreductase (EC 1.2.1.3), encoded by CPMLCC_02803.

Cofactor and Prosthetic Group Biosynthesis, Thiamine Metabolism
- 4-Hydroxy-benzyl alcohol + NAD+ <=> 4-Hydroxybenzaldehyde + H+ + NADH in the cytosol. 4 hydroxy benzyl alcohol dehydrogenase, no gene assigned.

Pentose and glucuronate interconversions
- Alpha-L-Arabinan (3 subunits) + 2 H2O => 3 L-Arabinose in the extracellular space. Alpha-N-arabinofuranosidase, encoded by CPMLCC_02051.

Riboflavin metabolism
- FMN C17H19N4O9P + H2O => Phosphate + Riboflavin C17H20N4O6 in the cytosol. Acid phosphatase (FMN) (EC 3.1.3.102, 3.1.3.2), encoded by CPMLCC_02180.

Vitamins & Cofactor Biosynthesis
- Acyl carrier protein + H2O => Apoprotein + 2 H+ + Pantetheine 4'-phosphate in the cytosol. [acyl-carrier-protein] phosphodiesterase (EC 3.1.4.14), encoded by CPMLCC_03092.
- Adenosyl cobinamide + H2O <=> Adenosyl-cobyric acid + 1-Aminopropan-2-ol in the cytosol. MNXR85327 (EC 3.5.1.90), no gene assigned.

Alternate Carbon, Butanediol Metabolism
- R Acetoin + CoA + NAD+ => Acetaldehyde + Acetyl-CoA + H+ + NADH in the cytosol. Acetoin dehydrogenase, encoded by CPMLCC_02980 or (CPMLCC_03569 and CPMLCC_04553).

Coenzymes and prosthetic groups
- 5-amino-1-(5-phospho-D-ribosyl)imidazole + H2O => 4-Amino-5-hydroxymethyl-2-methylpyrimidine + Glycolaldehyde + 0.5 O2 + Phosphate in the cytosol. 4 amino 5 hydroxymethyl 2 methylpyrimidine synthetase, encoded by CPMLCC_00326 or CPMLCC_04387.

Purine metabolism (De novo)
- 5-amino-1-(5-phospho-D-ribosyl)imidazole + ATP + CO2 + H2O => 5-amino-1-(5-phospho-D-ribosyl)imidazole-4-carboxylate + ADP + 2 H+ + Phosphate in the cytosol. Phosphoribosylaminoimidazole carboxylase  ATP dependent, encoded by CPMLCC_02738 or (CPMLCC_02737 and CPMLCC_02738).
- ATP + Glycine + 5-Phospho-beta-D-ribosylamine <=> ADP + N1-(5-Phospho-D-ribosyl)glycinamide + H+ + Phosphate in the cytosol. Phosphoribosylamine---glycine ligase (EC 6.3.4.13), encoded by CPMLCC_03064.

IMP Biosynthesis
- 5-amino-1-(5-phospho-D-ribosyl)imidazole + CO2 <=> 5-amino-1-(5-phospho-D-ribosyl)imidazole-4-carboxylate + H+ in the cytosol. Phosphoribosylaminoimidazole carboxylase (EC 4.1.1.21), encoded by CPMLCC_02738.

Glycerolipid metabolism
- D-Glyceraldehyde + H+ + NADPH <=> Glycerol + NADP+ in the cytosol. Alcohol dehydrogenase  glycerol  NADP (EC 1.1.1.2, 1.1.1.21, 1.1.1.372, 1.1.1.72), encoded by CPMLCC_03114 or CPMLCC_04248 or CPMLCC_04452.
- D-Glyceraldehyde + H2O + NAD+ => (R)-Glycerate + 2 H+ + NADH in the cytosol. D-Glyceraldehyde dehydrogenase (EC 1.2.1.3), encoded by CPMLCC_02803 or CPMLCC_04382.

Carbohydrate Metabolism
- N-Acetyl-D-mannosamine + ATP => N-Acetyl-D-mannosamine 6-phosphate + ADP + H+ in the cytosol. N-acetyl-D-mannosamine kinase, encoded by CPMLCC_03740.
- Alpha D-glucose <=> D-Glucose in the cytosol. Aldose 1-epimerase (EC 5.1.3.3), encoded by CPMLCC_00958.

Ubiquinone Biosynthesis
- 2-Demethylmenaquinone 8 + S-Adenosyl-L-methionine + H+ => S-Adenosyl-L-homocysteine + Menaquinol 8 in the cytosol. S-adenosylmethione:2-demthylmenaquinone methyltransferase (menaquinone 8), encoded by CPMLCC_03442.

beta-Alanine metabolism
- L-Carnosine + H2O => Beta-Alanine + L-Histidine in the cytosol. Nalpha-(beta-alanyl)-L-histidine hydrolase IR, encoded by CPMLCC_00832.
- Beta-Alanine + Pyruvate <=> L-Alanine + Malonate semialdehyde in the cytosol. B alanine pyruvate aminotransferase (EC 2.6.1.18), encoded by CPMLCC_02553.

Cofactor and Prosthetic Group Biosynthesis, Pantothenate and CoA Biosynthesis
- ATP + H+ + Pantetheine 4'-phosphate => Dephospho-CoA + Diphosphate in the cytosol. ATP:pantetheine-4'-phosphate adenylyltransferase (EC 2.7.7.3), encoded by CPMLCC_01562.

arsenate detoxification II
- Arsenate + Reduced thioredoxin + 2 H+ => Arsenite + H2O + Oxidized thioredoxin in the cytosol. Arsenate reductase (thioredoxin) (EC 1.20.4.1, 1.20.4.4), encoded by CPMLCC_02124.

Cell Envelope Biosynthesis, Cellulose Metabolism
- Cellobiose + H2O => 2 D-Glucose in the periplasm. Beta glucosidase  periplasmic, encoded by CPMLCC_00121.

ROS Detoxification
- 2 Hydrogen peroxide => 2 H2O + O2 in the cytosol. Catalase (EC 1.11.1.21, 1.11.1.6), encoded by CPMLCC_01499 or CPMLCC_04154.
- 2 H+ + 2 Superoxide anion => Hydrogen peroxide + O2 in the cytosol. Superoxide dismutase (EC 1.15.1.1), encoded by CPMLCC_01564 or CPMLCC_03668.

Carbon metabolism
- Carbon monoxide + 2 Oxidized ferredoxin + H2O <=> CO2 + 2 Reduced ferredoxin + 2 H+ in the cytosol. MNXR26399, encoded by CPMLCC_01487.

Sulfite metabolism
- Hydrogen cyanide + Thiosulfate => H+ + Sulfite + Thiocyanate in the cytosol. Cyanide sulfurtransferase (EC 2.8.1.1), encoded by CPMLCC_01005.

Aromatic Compounds Degradation, Phenylacetyl CoA Catabolom
- 2 Ferricytochrome c C42H52FeN8O6S2 [cytosol] + Reduced pyrroloquinoline-quinone [periplasm] => 2 Ferrocytochrome c C42H53FeN8O6S2 [cytosol] + Pyrroloquinoline-quinone [periplasm]. Cytochrome c reductase  pqq dependent, no gene assigned.
- Phenylethyl alcohol + Pyrroloquinoline-quinone + H+ => Phenylacetaldehyde + Reduced pyrroloquinoline-quinone in the periplasm. PhenylethylalcoholPQQ oxidoreductase, encoded by CPMLCC_01455.

Energy Metabolism
- 2 Ferrocytochrome C [cytosol] + 4 H+ [cytosol] + 0.5 O2 [cytosol] => 2 Ferricytochrome c [cytosol] + H2O [cytosol] + 2 H+ [periplasm]. Cytochrome-c oxidase (2 protons translocated) periplasm (EC 1.9.3.1), encoded by CPMLCC_01452.
- 2 Ferricytochrome c [cytosol] + H+ [cytosol] + Menaquinol 8 [cytosol] => 2 Ferrocytochrome C [cytosol] + 3 H+ [periplasm] + Menaquinone 8 [cytosol]. Menaquinone cytochrome oxidoreductase (periplasmic) 3 proton translocated / 2e-, no gene assigned.

Glycine, serine and threonine metabolism
- Hydrogen sulfide + L-Serine <=> L-Cysteine + H2O in the cytosol. L-cysteine (EC 4.2.1.22, 4.4.1.1), encoded by CPMLCC_03611.
- Glycine + H+ + Lipoylprotein S2X => S Aminomethyldihydrolipoylprotein CH6NS2X + CO2 in the cytosol. Glycine-cleavage complex (EC 1.4.4.2), encoded by CPMLCC_03921 or (CPMLCC_03919 and CPMLCC_03920).

Fatty acid biosynthesis
- 2 H+ + 2 NADPH + 2 O2 + Phosphatidylethanolamine (dihexadecanoyl, n-C16:0) => 4 H2O + 2 NADP+ + Phosphatidylethanolamine (dihexadec-9enoyl, n-C16:1) in the cytosol. PE160 desaturase  pe C160  pe C161d9, no gene assigned.
- 2 H+ + 2 NADPH + 2 O2 + Phosphatidylglycerol (dihexadecanoyl, n-C16:0) => 4 H2O + 2 NADP+ + Phosphatidylglycerol (dihexadec-9-enoyl, n-C16:1) in the cytosol. PG160 desaturase  pg C160  pg C161d9, no gene assigned.

Lysine biosynthesis
- 2,3-Dihydrodipicolinate + H+ + NADH => NAD+ + 2,3,4,5-Tetrahydrodipicolinate in the cytosol. Dihydrodipicolinate reductase (NADH) reversible (EC 1.3.1.26), encoded by CPMLCC_03691.

Phenylacetyl-CoA pathway
- 1,2-Dihydroxy-1,2-dihydrophenylacetyl-CoA + CoA + 2 H2O => (3S)-3-Hydroxyadipyl-CoA + Acetyl-CoA + Hydrogen + H+ in the cytosol. 1,2-Dihydroxy-1,2-dihydrophenylacetyl-CoA Hydratase/Isomerase/Ketothiolase complex, encoded by CPMLCC_01187 and CPMLCC_02368.
- (3S)-3-Hydroxyadipyl-CoA => Hydrogen + 3-Oxoadipyl-CoA in the cytosol. 3-hydroxyadipyl-CoA dehydrogenase, encoded by CPMLCC_04866.

Inositol Metabolism
- D-2,3-Diketo 4-deoxy-epi-inositol + H2O => 2-Deoxy-5-keto-D-gluconic acid + H+ in the cytosol. D-2,3-Diketo 4-deoxy-epi-inositol dehydratase (EC 3.7.1), encoded by CPMLCC_00560 and CPMLCC_00562.

NAD Metabolism
- Deamino-NAD+ + H2O => AMP + 2 H+ + Nicotinate D-ribonucleotide in the cytosol. Deamino-NAD+ nucleotidohydrolase (EC 3.6.1.22, 3.6.1.9), encoded by CPMLCC_00463 or CPMLCC_01842.
- ATP + Deamino-NAD+ + L-Glutamine + H2O => AMP + L-Glutamate + H+ + NAD+ + Diphosphate in the cytosol. Nicotinate-mononucleotide adenylyltransferase (EC 6.3.5.1), encoded by CPMLCC_03604.

Energy Production and Conversion
- FADH2 + Menaquinone 7 => FAD + Menaquinol 7 in the cytosol. FADH2 dehydrogenase (menaquinone 7 as acceptor), no gene assigned.

Methane metabolism
- Formate + NAD+ => CO2 + NADH in the cytosol. Formate dehydrogenase (EC 1.2.1.2), encoded by CPMLCC_00180 or CPMLCC_00429 or CPMLCC_00430.

PEP-dependent transporter
- L-fuculose [extracellular space] + Phosphoenolpyruvate [cytosol] => L-Fuculose 1-phosphate [cytosol] + Pyruvate [cytosol]. FUCpts, no gene assigned.
- Phosphoenolpyruvate [cytosol] + D-Sorbitol [extracellular space] => Pyruvate [cytosol] + D-Sorbitol 6-phosphate [cytosol]. D-sorbitol transport via PEP:Pyr PTS, encoded by CPMLCC_02459 and CPMLCC_03742.

Galactose metabolism
- D-Galactose 6-phosphate <=> D-Tagatose 6-phosphate in the cytosol. Galactose-6-phosphate isomerase, no gene assigned.
- Beta D-Galactose => D-Galactose in the cytosol. Aldose 1-epimerase (galactose) (EC 5.1.3.3), encoded by CPMLCC_00958.

One carbon pool by folate
- S Aminomethyldihydrolipoylprotein CH6NS2X + 5,6,7,8-Tetrahydrofolate => Dihydrolipolprotein H2S2X + 5,10-Methylenetetrahydrofolate + Ammonium in the cytosol. Glycine cleavage complex (EC 2.1.2.10), no gene assigned.

Lysine degradation
- Glutaryl-CoA mitochondria <=> Crotonoyl-CoA + CO2 + H+ in the cytosol. GCDH, no gene assigned.
- 2 Oxoadipate + Lipoamide + H+ => S-Glutaryldihydrolipoamide + CO2 in the cytosol. OGDE1, encoded by CPMLCC_03006.

Vitamin B12 and protoheme metabolism
- Adenosyl cobinamide + GTP <=> Adenosyl cobinamide phosphate + GDP + H+ in the cytosol. GDOCBIK, encoded by CPMLCC_01216.

Membrane Metabolism
- 5 L Glutamyl L alanine => 5-Oxoproline + L-Alanine in the cytosol. GGLUCT2, no gene assigned.

Putative Transporters
- D-Glucarate [extracellular space] + H+ [extracellular space] => D-Glucarate [cytosol] + H+ [cytosol]. D-glucarate transport via proton symport, reversible, encoded by CPMLCC_01723.

Glucan Metabolism
- Beta-1,3/1,4-glucan (Barley, n=4, Glc beta1->3,4 Glc) + 3 H2O => 4 D-Glucose in the cytosol. Glucan hydrolysis by beta-1,4- and beta-1,3 glucosidase, encoded by CPMLCC_02339 or CPMLCC_03941 or CPMLCC_04396.
- Beta-1,3/1,4-glucan (Barley, n=6, Glc beta1->3,4 Glc) + 5 H2O => 6 D-Glucose in the cytosol. Glucan hydrolysis by beta-1,4- and beta-1,3 glucosidase, encoded by CPMLCC_02339 or CPMLCC_03941 or CPMLCC_04396.

Photorespiration/Glyoxylate Degredation
- Glyoxylate + H+ + NADH + Ammonium => Glycine + H2O + NAD+ in the cytosol. Gylcine dehydrogenase (deamidating), encoded by CPMLCC_03652.
- H+ + Oxalate => CO2 + Formate in the cytosol. Oxalate decarboxylase (EC 4.1.1.2), encoded by CPMLCC_03089.

Calvin cycle/Pentose phosphate pathway
- (R)-S-Lactoylglutathione <=> Reduced glutathione + Methylglyoxal in the cytosol. Glyoxalase I; Ni-dependent (EC 4.4.1.5), no gene assigned.

Polyprenyl Metabolism
- 2-C-methyl-D-erythritol 2,4-cyclodiphosphate + 2 Reduced ferredoxin => 2 Oxidized ferredoxin + H2O + Hmbpp c in the cytosol. HMEDS, no gene assigned.
- 2 H+ + Hmbpp c + NADH => H2O + Isopentenyl diphosphate + NAD+ in the cytosol. HMEDR, encoded by CPMLCC_03914.

Cholesterol metabolism
- Acetoacetyl-CoA + Acetyl-CoA + H2O => CoA + H+ + Hydroxymethylglutaryl CoA in the cytosol. Hydroxymethylglutaryl CoA synthase (EC 2.3.3.10), encoded by CPMLCC_01011.

Terpenoid backbone biosynthesis
- Hydroxymethylglutaryl CoA => Acetoacetate + Acetyl-CoA in the cytosol. Hydroxymethylglutaryl-CoA lyase (EC 4.1.3.4), encoded by CPMLCC_02852.
- 2-C-methyl-D-erythritol 2,4-cyclodiphosphate + Reduced ferredoxin + H+ <=> Oxidized ferredoxin + 1-hydroxy-2-methyl-2-(E)-butenyl 4-diphosphate + H2O in the cytosol. MECDPDH4E, no gene assigned.

Inorganic polyphosphates metabolism
- H2O + Diphosphate => 2 Phosphate + H+ in the cytosol. Inorganic diphosphatase, encoded by CPMLCC_03406.

Fatty acid elongation
- Acetyl-CoA + 20 H+ + 7 Malonyl CoA + 14 NADPH => 7 CO2 + 8 CoA + 6 H2O + Hexadecanoate (n-C16:0) + 14 NADP+ in the cytosol. B-ketoacyl synthetase (palmitate, n-C16:0) (EC 2.3.1.41, 2.3.1.85), encoded by CPMLCC_00711 or (CPMLCC_00892 and CPMLCC_00895 and CPMLCC_01321 and CPMLCC_01687) or (CPMLCC_00892 and CPMLCC_00895 and CPMLCC_01687 and CPMLCC_03451).

L-alpha-aminoadipic acid (L-AAA) biosynthesis
- 2-Oxoglutarate + L-Lysine <=> L 2 Aminoadipate 6 semialdehyde + L-Glutamate in the cytosol. R00457, no gene assigned.

Laminarine Metabolism
- H2O + Laminaribiose => 2 D-Glucose in the cytosol. Laminaribiase, encoded by CPMLCC_02339 or CPMLCC_04396.

Channel-type facilitator
- Nitrite [cytosol] <=> Nitrite [extracellular space]. Nitrite transport, extracellular, encoded by CPMLCC_02314.
- Zinc [extracellular space] => Zinc [cytosol]. Cation Diffusion Facilitator (Cdf) Tcdb:2.A.4.2.3, encoded by CPMLCC_02685.

ATP-driven transport
- ATP [cytosol] + H2O [cytosol] + Sodium [extracellular space] => ADP [cytosol] + H+ [cytosol] + Sodium [cytosol] + Phosphate [cytosol]. NAabc, encoded by CPMLCC_02480.
- ATP [cytosol] + H2O [cytosol] + Nitrate [extracellular space] => ADP [cytosol] + H+ [cytosol] + Nitrate [cytosol] + Phosphate [cytosol]. NO3abc, encoded by CPMLCC_02193.

Other
- H+ + Ammonia <=> Ammonium in the cytosol. Ammomnium proton dissociation, spontaneous (no gene).

NO3 transport
- Nitrate [extracellular space] <=> Nitrate [cytosol]. Nitrate transport, extracellular, encoded by CPMLCC_02314.

Biomass and maintenance functions
- ATP + H2O => ADP + H+ + Phosphate in the cytosol. Nucleoside-triphosphatase (ATP) (EC 3.6.1.15, 3.6.1.3, 3.6.1.5, 3.6.1.8, 3.6.3.1, 3.6.3.10, 3.6.3.11, 3.6.3.12, 3.6.3.14, 3.6.3.15, 3.6.3.16, 3.6.3.17, 3.6.3.18, 3.6.3.19, 3.6.3.2, 3.6.3.20, 3.6.3.21, 3.6.3.22, 3.6.3.23, 3.6.3.24, 3.6.3.25, 3.6.3.26, 3.6.3.27, 3.6.3.28, 3.6.3.29, 3.6.3.3, 3.6.3.30, 3.6.3.31, 3.6.3.32, 3.6.3.33, 3.6.3.34, 3.6.3.35, 3.6.3.36, 3.6.3.37, 3.6.3.38, 3.6.3.39, 3.6.3.4, 3.6.3.40, 3.6.3.41, 3.6.3.42, 3.6.3.43, 3.6.3.44, 3.6.3.46, 3.6.3.47, 3.6.3.48, 3.6.3.49, 3.6.3.5, 3.6.3.50, 3.6.3.51, 3.6.3.52, 3.6.3.53, 3.6.3.54, 3.6.3.6, 3.6.3.7, 3.6.3.8, 3.6.3.9, 3.6.4.1, 3.6.4.10, 3.6.4.11, 3.6.4.12, 3.6.4.13, 3.6.4.2, 3.6.4.3, 3.6.4.4, 3.6.4.5, 3.6.4.6, 3.6.4.7, 3.6.4.8, 3.6.4.9), encoded by CPMLCC_03434 or CPMLCC_04877.
- ATP + H2O => ADP + H+ + Phosphate in the cytosol. ATP maintenance requirement (EC 3.6.1.15, 3.6.1.3, 3.6.1.5), no gene assigned.

Membrane bioenergetics
- 2 H+ [cytosol] + Menaquinol 7 [cytosol] + Nitrate [cytosol] => H2O [cytosol] + 2 H+ [extracellular space] + Menaquinone 7 [cytosol] + Nitrite [cytosol]. Nitrate reductase, encoded by CPMLCC_00997 and CPMLCC_00998.

Aromatic Acid Breakdown
- 5-Carboxy-2-oxohept-3-enedioate + H+ => 2-Hydroxyhepta-2-4-dienedioate + CO2 in the cytosol. OPET decarboxylase, encoded by CPMLCC_02612.

D-Arginine and D-ornithine metabolism
- Ornithine => D-Ornithine in the cytosol. ORNR, no gene assigned.

Porphyrin and chlorophyll metabolism
- Dihydrosirohydrochlorin + NADP+ => H+ + NADPH + Sirohydrochlorin in the cytosol. PC2DHG, encoded by CPMLCC_00137.

Gluconeogenesis
- H+ + Lipoamide + Pyruvate => S-Acetyldihydrolipoamide + CO2 in the cytosol. Pyruvate dehydrogenase (lipoamide) (EC 1.2.4.1), encoded by CPMLCC_01617.

penicillin breakdown
- H2O + Penicillin G C16H18N2O4S <=> 6 Aminopenicillanic acid + Phenylacetic acid in the periplasm. Penicillin Amidase (EC 3.5.1.11), encoded by CPMLCC_02251.

Glyoxylate Biosynthesis
- L 1 Pyrroline 3 hydroxy 5 carboxylate + H2O + H+ <=> L 4 Hydroxyglutamate semialdehyde in the cytosol. PHCHGS, no gene assigned.

Aromatic Compounds Degradation, Homogentisate pathway
- O2 + L-Phenylalanine + Tetrahydromonapterin => Dihydromonapterin + H2O + L-Tyrosine in the cytosol. L Phenylalanine tetrahydrobiopterinoxygen oxidoreductase  Tetrahydromonapterin, encoded by CPMLCC_01533.

Translation
- Alpha-D-Ribose 5-phosphate + Uracil => H2O + Pseudouridine 5 phosphate in the cytosol. Pseudouridylate synthase, encoded by CPMLCC_02864.

Pyridoxine Metabolism
- 2 Hydrogen peroxide + Pyridoxamine => 2 H2O + Ammonium + 0.5 O2 + Pyridoxal in the cytosol. Pyridoxal oxidase (EC 1.4.3.5), encoded by CPMLCC_02397.

Pyrimidine metabolism
- Cytosine + Alpha-D-Ribose 1-phosphate <=> Cytidine + Phosphate in the cytosol. Pyrimidine-nucleoside phosphorylase (cytosine) (EC 2.4.2.2), no gene assigned.

Oxidoreduction of electron transfer metabolites
- H+ + NADPH + Succinyl-CoA <=> CoA + NADP+ + Succinic semialdehyde in the cytosol. Succinyl-coA reductase (NADPH) (EC 1.2.1.76), encoded by CPMLCC_02550.

Thiamine metabolism
- L-Cysteine + 1-deoxy-D-xylulose + Oxidized ferredoxin + L-Tyrosine => 4-Hydroxy-benzyl alcohol + 4-Methyl-5-(2-hydroxyethyl)-thiazole + CO2 + Reduced ferredoxin + H2O + 2 H+ + Ammonium + Pyruvate in the cytosol. Thiazole synthesis from xylulose, encoded by CPMLCC_02100.

Aminosugar metabolism
- H2O + UDP-N-acetyl-D-glucosamine <=> N-Acetyl-D-mannosamine + H+ + UDP in the cytosol. UDP-N-acetyl-D-glucosamine 2-epimerase (Hydrolysis) (EC 3.2.1.183, 5.1.3.14, 5.1.3.7), encoded by CPMLCC_04631.

Cell Wall/Membrane/Envelope Metabolism
- N-Acetyl-D-glucosamine 1-phosphate + UTP + H+ => Diphosphate + UDP-N-acetyl-D-glucosamine in the cytosol. UDP-N-acetylglucosamine diphosphorylase, encoded by CPMLCC_02042.
- Phosphoenolpyruvate + UDP-N-acetyl-D-glucosamine => Phosphate + UDP-N-acetyl-3-O-(1-carboxyvinyl)-D-glucosamine in the cytosol. UDP-N-acetylglucosamine 1-carboxyvinyltransferase, encoded by CPMLCC_02130.

Amino sugar and nucleotide sugar metabolism
- H+ + NADH + UDP-N-acetyl-3-O-(1-carboxyvinyl)-D-glucosamine => NAD+ + UDP-N-acetylmuramate in the cytosol. UAGHD, encoded by CPMLCC_00078.